iPfu, Genome-scale metabolic model of Pyrococcus furiosus Strain DSM 3638 (zhanglab/GEM-iPfu): "Arginine and proline metabolism"
Organism: an organism or community that the file does not name
6 reactions and 6 genes.

reaction | equation | compartment | EC | gene rule | PMID
proline aminopeptidase | H2O + proline dipeptide <=> L-Proline (Pro-L) + Proteinogenic amino acid | cytosol | 3.4.11.5 | PF0747 | -
Proline dehydrogenase (ProDH) | NAD + L-Proline (Pro-L) <=> NADH + Proton (H+) + (S)-1-Pyrroline-5-carboxylate (P5C) | cytosol | 1.5.1.2 | PF1246 and PF1795 | 29352105, 15064976
non-enzymatic reaction from C01165 to C03912 | L-Glutamate 5-semialdehyde (Gsa) <=> H2O + (S)-1-Pyrroline-5-carboxylate (P5C) | cytosol | - | - | 29352105
Arginase | H2O + L-Arginine (Arg-L) => L-Ornithine (Orn) + Urea | cytosol | 3.5.3.1 | PF0499 | 18702616
L-ornithine:omega-aminotransferase (OrnAT) | 2-Oxoglutarate (Akg) + L-Ornithine (Orn) <=> L-Glutamic acid (Glu-L) + L-Glutamate 5-semialdehyde (Gsa) | cytosol | 2.6.1.19 | PF1421 | 29352105
4-Guanidinobutanamide amidohydrolase | H2O + 4-Guanidinobutanamide <=> Ammonia + 4-Guanidinobutanoate | cytosol | 3.5.1.4 | PF1099 | -